SRR9275334.asm1 (Gibbons-Lab/2021_microbiome_course_data): Fatty Acid Metabolism
Organism: an organism or community that the file does not name
65 reactions and 12 genes.
The model file names no subsystems; reactions are grouped by the subsystem or pathway that their identifiers have in BiGG, VMH, KEGG or MetaCyc, so a group may be only a fragment of its pathway.

reaction | equation | compartment | EC | gene rule | PMID
ECOAH14: 3 hydroxyacyl CoA dehydratase  3 hydroxyheptanoyl CoA | H2O + Hep 2 enoyl CoA ⇌ 3 Hydroxyheptanoyl CoA | cytosol | - | k141_54_19 | -
HACD10i: 3 hydroxyacyl CoA dehydrogenase   3 oxoheptaryl CoA | 3 Hydroxyheptanoyl CoA + NAD+ → 3 oxoheptanoyl CoA + H+ + NADH | cytosol | - | k141_54_19 | -
ECOAH15: 3 hydroxyacyl CoA dehydratase  3 hydroxynonanoyl CoA | H2O + Nona 2 enoyl CoA ⇌ 3 Hydroxynonanoyl CoA | cytosol | - | k141_54_19 | -
HACD11i: 3 hydroxyacyl CoA dehydrogenase  3 oxononaryl CoA | 3 Hydroxynonanoyl CoA + NAD+ → 3 Oxononanoyl CoA + H+ + NADH | cytosol | - | k141_54_19 | -
ECOAH16: 3 hydroxyacyl CoA dehydratase  3 hydroxyphenyldecanoyl CoA | H2O + Phenyl deca 2 enoyl CoA ⇌ 3 Hydroxyphenyldecanoyl CoA | cytosol | - | k141_54_19 | -
HACD12i: 3 hydroxyacyl CoA dehydrogenase  3 oxophenydecanoyl CoA | 3 Hydroxyphenyldecanoyl CoA + NAD+ → 3 Oxophenyldecanoyl CoA + H+ + NADH | cytosol | - | k141_54_19 | -
ECOAH17: 3 hydroxyacyl CoA dehydratase  3 hydroxyphenylnonanoyl CoA | H2O + Phenyl nona 2 enoyl CoA ⇌ 3 Hydroxyphenylnonanoyl CoA | cytosol | - | k141_54_19 | -
HACD13i: 3 hydroxyacyl CoA dehydrogenase  3 oxophenynonanoyl CoA | 3 Hydroxyphenylnonanoyl CoA + NAD+ → 3 Oxophenylnonanoyl CoA + H+ + NADH | cytosol | - | k141_54_19 | -
ECOAH18: 3 hydroxyacyl CoA dehydratase  3 hydroxyphenyloctanoyl CoA | H2O + Phenyl octa 2 enoyl CoA ⇌ 3 Hydroxyphenyloctanoyl CoA | cytosol | - | k141_54_19 | -
HACD14i: 3 hydroxyacyl CoA dehydrogenase  3 oxophenyoctanoyl CoA | 3 Hydroxyphenyloctanoyl CoA + NAD+ → 3 Oxophenyloctanoyl CoA + H+ + NADH | cytosol | - | k141_54_19 | -
ECOAH19: 3 hydroxyacyl CoA dehydratase  3 hydroxyphenylheptanoyl CoA | H2O + Phenyl hepta 2 enoyl CoA ⇌ 3 Hydroxyphenylheptanoyl CoA | cytosol | - | k141_54_19 | -
HACD15i: 3 hydroxyacyl CoA dehydrogenase  3 oxophenyheptanoyl CoA | 3 Hydroxyphenylheptanoyl CoA + NAD+ → 3 Oxophenylheptanoyl CoA + H+ + NADH | cytosol | - | k141_54_19 | -
ECOAH20: 3 hydroxyacyl CoA dehydratase  3 hydroxyphenylhexanoyl CoA | H2O + Phenyl hexa 2 enoyl CoA ⇌ 3 Hydroxyphenylhexanoyl CoA | cytosol | - | k141_54_19 | -
HACD16i: 3 hydroxyacyl CoA dehydrogenase  3 oxophenyhexanoyl CoA | 3 Hydroxyphenylhexanoyl CoA + NAD+ → 3 Oxophenylhexanoyl CoA + H+ + NADH | cytosol | - | k141_54_19 | -
ECOAH21: 3 hydroxyacyl CoA dehydratase  3 hydroxyphenylpentanoyl CoA | H2O + Phenyl pent 2 enoyl CoA ⇌ 3 Hydroxyphenylpentanoyl CoA | cytosol | - | k141_54_19 | -
HACD17i: 3 hydroxyacyl CoA dehydrogenase  3 oxophenypentanoyl CoA | 3 Hydroxyphenylpentanoyl CoA + NAD+ → 3 Oxophenylpentanoyl CoA + H+ + NADH | cytosol | - | k141_54_19 | -
ECOAH22: 3 hydroxyacyl CoA dehydratase  3 hydroxyphenylbutyryl CoA | H2O + 4 Phenyl but 2 enoyl CoA ⇌ 3 Hydroxyphenylbutanoyl CoA | cytosol | - | k141_54_19 | -
HACD18i: 3 hydroxyacyl CoA dehydrogenase  3 oxophenybutyryl CoA | 3 Hydroxyphenylbutanoyl CoA + NAD+ → 3 Oxophenylbutanoyl CoA + H+ + NADH | cytosol | - | k141_54_19 | -
ECOAH23: 3 hydroxyacyl CoA dehydratase  3 hydroxy 6 acetylthiohexanoyl CoA | 6 acetylthiohex 2 enoyl CoA + H2O ⇌ 3 Hydroxy 6 acetylthiohexanoyl CoA | cytosol | - | k141_54_19 | -
HACD19i: 3 hydroxyacyl CoA dehydrogenase  3 oxo 6acetylthiohexanoyl CoA | 3 Hydroxy 6 acetylthiohexanoyl CoA + NAD+ → 3 Oxo 6 acetylthiohexanoyl CoA + H+ + NADH | cytosol | - | k141_54_19 | -
ECOAH27: 3 hydroxyacyl CoA dehydratase  3 hydroxy  7Z  tetradecenyl CoA | S 3 hydroxy 7Z tetradecenyl CoA ⇌ H2O + Trans cis tetradeca 2 7 dienoyl CoA | cytosol | - | k141_54_19 | -
ACOAD24f: Acyl CoA dehydrogenase  cis tetradec 7 enoyl CoA | FAD + Tetradecenoyl-CoA (n-C14:1CoA) ⇌ FADH2 + Trans cis tetradeca 2 7 dienoyl CoA | cytosol | - | - | -
ECOAH28: 3 hydroxyacyl CoA dehydratase  3 hydroxy  5Z  dodedecenyl CoA | S 3 hydroxy 5Z dodedecenyl CoA ⇌ Trans cis dodedeca 2 5 dienoyl CoA + H2O | cytosol | - | k141_54_19 | -
ACOAD25f: Acyl CoA dehydrogenase  cis dodedec 5 enoyl CoA  C121d5 | Cis dodedec 5 enoyl CoA + FAD + H+ ⇌ Trans cis dodedeca 2 5 dienoyl CoA + FADH2 | cytosol | - | - | -
ECOAH31: 3 hydroxyacyl CoA dehydratase  3 hydroxy  5Z  tetradecenyl CoA | 3-hydroxy-(5Z)-dodecenoyl-CoA ⇌ H2O + Trans cis tetradeca 2 5 dienoyl CoA | cytosol | - | k141_54_19 | -
ECOAH36: 3 hydroxyacyl CoA dehydratase  3 hydroxy  5Z 8Z  tetradec dienyl CoA | S 3 hydroxy 5Z 8Z tetradecedienyl CoA ⇌ H2O + Trans cis cis tetradec 2 5 8 trienoyl CoA | cytosol | - | k141_54_19 | -
ECOAH37: 3 hydroxyacyl CoA dehydratase  3 hydroxy  6Z  dodedecenyl CoA | S 3 hydroxy 6Z dodedecenyl CoA ⇌ Trans cis dodedec 2 6 dienoyl CoA + H2O | cytosol | - | k141_54_19 | -
ECOAH38: 3 hydroxyacyl CoA dehydratase  3 hydroxy  4Z  decenyl CoA | 3 Hydroxy 4Z decenoyl CoA ⇌ 2 trans 4 cis decadienoyl CoA + H2O | cytosol | - | k141_54_19 | -
24DECOAR: 2 4 dienoyl CoA reductase | 2 trans 4 cis decadienoyl CoA + H+ + NADPH → Trans-Dec-2-enoyl-CoA + NADP+ | cytosol | - | k141_34_12 | -
ACOAD34f: Acyl CoA dehydrogenase  4 cis decenoyl CoA | 4 cis decenoyl CoA + FAD + 2 H+ ⇌ 2 trans 4 cis decadienoyl CoA + FADH2 | cytosol | - | - | -
FACOAE1829Z12Z: Linoleoyl-CoA hydrolase (18:2(9Z,12Z)) | H2O + Linoleic coenzyme A → CoA + H+ + Linoleic acid (all cis C18:2) n-6 | cytosol | 3.1.2.2 | k141_23_45 | -
FACOAL141: Fatty acid  CoA ligase  tetradecenoate | ATP + CoA + Tetradecenoate (n-C14:1) → AMP + Diphosphate + Tetradecenoyl-CoA (n-C14:1CoA) | cytosol | 6.2.1.3 | k141_19_18 or k141_27_113 or k141_39_77 or k141_41_21 or k141_44_175 | -
HACD22i: 3 hydroxyacyl CoA dehydrogenase  3 oxo  7Z  tetradecenyl CoA | S 3 hydroxy 7Z tetradecenyl CoA + NAD+ → 3 oxo 7Z tetradecenyl CoA + H+ + NADH | cytosol | - | k141_54_19 | -
KAT22: Acetyl CoA C acyltransferase  cis dodedec 5 enoyl CoA  C121d5 | 3 oxo 7Z tetradecenyl CoA + CoA → Acetyl-CoA + Cis dodedec 5 enoyl CoA | cytosol | - | - | -
FAS80_L: Fatty acid synthase  n C80   lumped reaction | Acetyl-CoA + 8 H+ + 3 Malonyl CoA + 6 NADPH → 3 CO2 + 4 CoA + 2 H2O + 6 NADP+ + Octanoate (n-C8:0) | cytosol | 2.3.1.85 | k141_12_6 or (k141_12_6 and k141_44_74) | -
FAS100: Fatty acid synthase  n C100 | 3 H+ + Malonyl CoA + 2 NADPH + Octanoate (n-C8:0) → CO2 + CoA + Decanoate (n-C10:0) + H2O + 2 NADP+ | cytosol | 2.3.1.85 | k141_12_6 or (k141_12_6 and k141_44_74) | -
FAS120: Fatty acid synthase  n C120 | Decanoate (n-C10:0) + 3 H+ + Malonyl CoA + 2 NADPH → CO2 + CoA + Dodecanoate (n-C12:0) + H2O + 2 NADP+ | cytosol | 2.3.1.85 | k141_12_6 or (k141_12_6 and k141_44_74) | -
FAS140: Fatty acid synthase  n C140 | Dodecanoate (n-C12:0) + 3 H+ + Malonyl CoA + 2 NADPH → CO2 + CoA + H2O + 2 NADP+ + Tetradecanoate (n-C14:0) | cytosol | 2.3.1.85 | k141_12_6 or (k141_12_6 and k141_44_74) | -
FAO1: Fatty acid oxidation (tetradecanoate) | ATP + 7 CoA + 6 FAD + 6 H2O + 6 NAD+ + Tetradecanoate (n-C14:0) → 7 Acetyl-CoA + AMP + 6 FADH2 + 6 H+ + 6 NADH + Diphosphate | cytosol | - | k141_54_19 | -
FAS160: Fatty acid synthase  n C160 | 3 H+ + Malonyl CoA + 2 NADPH + Tetradecanoate (n-C14:0) → CO2 + CoA + H2O + Hexadecanoate (n-C16:0) + 2 NADP+ | cytosol | 2.3.1.85 | k141_12_6 or (k141_12_6 and k141_44_74) | -
FAO2: Fatty acid oxidation (n-C16:0) | ATP + 8 CoA + 7 FAD + 7 H2O + Hexadecanoate (n-C16:0) + 7 NAD+ → 8 Acetyl-CoA + AMP + 7 FADH2 + 7 H+ + 7 NADH + Diphosphate | cytosol | - | k141_54_19 | -
FAS180: Fatty acid synthase  n C180 | 3 H+ + Hexadecanoate (n-C16:0) + Malonyl CoA + 2 NADPH → CO2 + CoA + H2O + 2 NADP+ + Octadecanoate (n-C18:0) | cytosol | 2.3.1.85 | k141_12_6 or (k141_12_6 and k141_44_74) | -
FAO3: Fatty acid oxidation (octadecanoate) | ATP + 9 CoA + 8 FAD + 8 H2O + 8 NAD+ + Octadecanoate (n-C18:0) → 9 Acetyl-CoA + AMP + 8 FADH2 + 8 H+ + 8 NADH + Diphosphate | cytosol | - | k141_54_19 | -
FAS181: Fatty acid synthase  n C181 | 4 H+ + Hexadecanoate (n-C16:0) + Malonyl CoA + 3 NADPH + O2 → CO2 + CoA + 3 H2O + 3 NADP+ + Octadecenoate (n-C18:1) | cytosol | - | k141_12_6 and k141_44_74 | -
FAO10 | ATP + 9 CoA + 7 FAD + 8 H2O + 8 NAD+ + Octadecenoate (n-C18:1) → 9 Acetyl-CoA + AMP + 7 FADH2 + 8 H+ + 8 NADH + Diphosphate | cytosol | - | k141_54_19 | -
FAS161: Fatty acid synthase  n C161 | 4 H+ + Malonyl CoA + 3 NADPH + O2 + Tetradecanoate (n-C14:0) → CO2 + CoA + 3 H2O + Hexadecenoate (n-C16:1) + 3 NADP+ | cytosol | - | k141_12_6 and k141_44_74 | -
FAO11 | ATP + 8 CoA + 6 FAD + 7 H2O + Hexadecenoate (n-C16:1) + 7 NAD+ → 8 Acetyl-CoA + AMP + 6 FADH2 + 7 H+ + 7 NADH + Diphosphate | cytosol | - | k141_54_19 | -
HMR_0188: Long-Chain-Fatty-Acid Coenzyme A Ligase | ATP + CoA + Dodecanoate (n-C12:0) → AMP + Dodecanoyl-CoA (n-C12:0CoA) + Diphosphate | cytosol | - | k141_19_18 or k141_27_113 or k141_39_77 or k141_41_21 or k141_44_175 | -
HACD23i: 3 hydroxyacyl CoA dehydrogenase  3 oxo  5Z  dodedecenyl CoA | S 3 hydroxy 5Z dodedecenyl CoA + NAD+ → 3 oxo 5Z dodedecenyl CoA + H+ + NADH | cytosol | - | k141_54_19 | -
KAT23: Acetyl CoA C acyltransferase  cis dec 3 enoyl CoA  C101d3 | 3 oxo 5Z dodedecenyl CoA + CoA → Acetyl-CoA + 1-decanoyl-CoA | cytosol | - | - | -
23CTI1: Decenyl coa cis trans isomerization  cis dec 3 enoyl CoA | 1-decanoyl-CoA → Trans-Dec-2-enoyl-CoA + H+ | cytosol | - | k141_54_19 | -
HACD26i: 3 hydroxyacyl CoA dehydrogenase  3 oxo  5Z  tetradecenyl CoA | 3-hydroxy-(5Z)-dodecenoyl-CoA + NAD+ → 3 oxo 5Z tetradecenyl CoA + H+ + NADH | cytosol | - | k141_54_19 | -
HACD31i: 3 hydroxyacyl CoA dehydrogenase  3 oxo  5Z 8Z  tetradec dienyl CoA | S 3 hydroxy 5Z 8Z tetradecedienyl CoA + NAD+ → 3 oxo 5Z 8Z tetradec dienyl CoA + H+ + NADH | cytosol | - | k141_54_19 | -
KAT31: Acetyl CoA C acyltransferase  cis cis dodedec 3 6 dienoyl CoA | 3 oxo 5Z 8Z tetradec dienyl CoA + CoA → Acetyl-CoA + Cis cis dodedec 3 6 dienoyl CoA | cytosol | - | - | -
23CTI3: Cis trans isomerization  cis trans isomerization  3Z 6Z dodec dienoyl CoA | Cis cis dodedec 3 6 dienoyl CoA → Trans cis dodedec 2 6 dienoyl CoA | cytosol | - | k141_54_19 | -
HACD32i: 3 hydroxyacyl CoA dehydrogenase  3 oxo  6Z  dodedecenyl CoA | S 3 hydroxy 6Z dodedecenyl CoA + NAD+ → 3 oxo 6Z dodedecenyl CoA + H+ + NADH | cytosol | - | k141_54_19 | -
KAT32: Acetyl CoA C acyltransferase  4 cis decenoyl CoA | 3 oxo 6Z dodedecenyl CoA + CoA → Acetyl-CoA + 4 cis decenoyl CoA | cytosol | - | - | -
HACD33i: 3 hydroxyacyl CoA dehydrogenase  3 oxo  4Z  decenyl CoA | 3 Hydroxy 4Z decenoyl CoA + NAD+ → 3 oxo 4Z decenoyl CoA + H+ + NADH | cytosol | - | k141_54_19 | -
HMR_0260: Palmitoyl Coenzyme A Hydrolase | H2O + Vaccenyl coenzyme A → CoA + H+ + Vaccenic acid | cytosol | - | k141_23_45 | -
MCD: Malonyl-CoA Decarboxylase cytoplasmic | H+ + Malonyl CoA → Acetyl-CoA + CO2 | cytosol | 4.1.1.9 | k141_12_7 and k141_12_8 | -
PLCD | H2O + Phosphatidyl 1D myo inositol → 1,2-Diacyl-sn-glycerol (dihexadecanoyl, n-C16:0) + H+ + 1D-myo-Inositol 1-phosphate | cytosol | - | - | -
FACOAE50: Fatty acid CoA thioesterase  pentanoate | H2O + Pentanoyl-CoA → CoA + H+ + Pentanoate | cytosol | - | k141_23_45 | -
FACOAL50i: Fatty acid  CoA ligase  pentanoate | ATP + CoA + Pentanoate → AMP + Diphosphate + Pentanoyl-CoA | cytosol | - | - | -
FACOAE70: Fatty acid CoA thioesterase  heptanoate | H2O + Heptanoyl-COA → CoA + H+ + Heptanoate | cytosol | - | k141_23_45 | -
FACOAL_70_c: Acyl-CoA synthetase (7:0) | ATP + CoA + Heptanoate → AMP + Heptanoyl-COA + Diphosphate | cytosol | - | k141_19_18 or k141_41_21 | -

Genes: k141_54_19, k141_34_12, k141_23_45, k141_19_18, k141_27_113, k141_39_77, k141_41_21, k141_44_175, k141_12_6, k141_44_74, k141_12_7, k141_12_8